A KEGG organism pathway
Organism: Leclercia sp. LSNIH3 (Prokaryotes > Bacteria > Enterobacteria > Leclercia)
Derived from the reference map by orthology, which does not show that the pathway is active here.

Reaction sequence 1
Step 1: 5-Phospho-alpha-D-ribose 1-diphosphate <=> 1-(5-Phospho-D-ribosyl)-ATP. 1-(5-Phospho-D-ribosyl)-ATP + Diphosphate <=> ATP + 5-Phospho-alpha-D-ribose 1-diphosphate (R01071, EC 2.4.2.17). Catalysed by ATP phosphoribosyltransferase: C3F35_20010.
Step 2: 1-(5-Phospho-D-ribosyl)-ATP => Phosphoribosyl-AMP. 1-(5-Phospho-D-ribosyl)-ATP + H2O <=> Phosphoribosyl-AMP + Diphosphate (R04035, EC 3.6.1.31). Catalysed by phosphoribosyl-AMP cyclohydrolase / phosphoribosyl-ATP pyrophosphohydrolase: C3F35_19975.
Step 3: Phosphoribosyl-AMP => 5-(5-Phospho-D-ribosylaminoformimino)-1-(5-phosphoribosyl)-imidazole-4-carboxamide. Phosphoribosyl-AMP + H2O <=> 5-(5-Phospho-D-ribosylaminoformimino)-1-(5-phosphoribosyl)-imidazole-4-carboxamide (R04037, EC 3.5.4.19). Catalysed by phosphoribosyl-AMP cyclohydrolase / phosphoribosyl-ATP pyrophosphohydrolase: C3F35_19975.
Step 4: 5-(5-Phospho-D-ribosylaminoformimino)-1-(5-phosphoribosyl)-imidazole-4-carboxamide <=> N-(5'-Phospho-D-1'-ribulosylformimino)-5-amino-1-(5''-phospho-D-ribosyl)-4-imidazolecarboxamide (R04640, EC 5.3.1.16). Catalysed by phosphoribosylformimino-5-aminoimidazole carboxamide ribotide isomerase: hisA (C3F35_19985).
Step 5: N-(5'-Phospho-D-1'-ribulosylformimino)-5-amino-1-(5''-phospho-D-ribosyl)-4-imidazolecarboxamide => D-erythro-1-(Imidazol-4-yl)glycerol 3-phosphate. N-(5'-Phospho-D-1'-ribulosylformimino)-5-amino-1-(5''-phospho-D-ribosyl)-4-imidazolecarboxamide + L-Glutamine <=> D-erythro-1-(Imidazol-4-yl)glycerol 3-phosphate + 1-(5'-Phosphoribosyl)-5-amino-4-imidazolecarboxamide + L-Glutamate (R04558, EC 4.3.2.10). Catalysed by imidazole glycerol-phosphate synthase subunit HisF: hisF (C3F35_19980); imidazole glycerol-phosphate synthase subunit HisH: hisH (C3F35_19990).
Step 6: D-erythro-1-(Imidazol-4-yl)glycerol 3-phosphate => 3-(Imidazol-4-yl)-2-oxopropyl phosphate. D-erythro-1-(Imidazol-4-yl)glycerol 3-phosphate <=> 3-(Imidazol-4-yl)-2-oxopropyl phosphate + H2O (R03457, EC 4.2.1.19). Catalysed by imidazoleglycerol-phosphate dehydratase / histidinol-phosphatase: C3F35_19995.
Step 7: 3-(Imidazol-4-yl)-2-oxopropyl phosphate <=> L-Histidinol phosphate. L-Histidinol phosphate + 2-Oxoglutarate <=> 3-(Imidazol-4-yl)-2-oxopropyl phosphate + L-Glutamate (R03243, EC 2.6.1.9). Catalysed by histidinol-phosphate aminotransferase: C3F35_20000.
Step 8: L-Histidinol phosphate => L-Histidinol. L-Histidinol phosphate + H2O <=> L-Histidinol + Orthophosphate (R03013, EC 3.1.3.15). Catalysed by imidazoleglycerol-phosphate dehydratase / histidinol-phosphatase: C3F35_19995.
Step 9: L-Histidinol => L-Histidinal. L-Histidinol + NAD+ <=> L-Histidinal + NADH + H+ (R03012, EC 1.1.1.23). Catalysed by histidinol dehydrogenase: hisD (C3F35_20005).
Step 10: L-Histidinal => L-Histidine. L-Histidinal + H2O + NAD+ <=> L-Histidine + NADH + H+ (R01163, EC 1.1.1.23). Catalysed by histidinol dehydrogenase: hisD.

Reaction sequence 2 (genes listed for only part of it)
Step 1: L-Histidine => Urocanate. L-Histidine <=> Urocanate + Ammonia (R01168, EC 4.3.1.3). Catalysed by histidine ammonia-lyase: hutH (C3F35_04855).
Step 2: Urocanate => 4-Imidazolone-5-propanoate. 4-Imidazolone-5-propanoate <=> Urocanate + H2O (R02914, EC 4.2.1.49). Catalysed by urocanate hydratase: hutU (C3F35_04860).
Step 3: 4-Imidazolone-5-propanoate => N-Formimino-L-glutamate. 4-Imidazolone-5-propanoate + H2O <=> N-Formimino-L-glutamate (R02288, EC 3.5.2.7). Catalysed by imidazolonepropionase: C3F35_04875.
Step 4: N-Formimino-L-glutamate => N-Formyl-L-glutamate. Reaction R02286. No gene is listed for this step.
Step 5: N-Formyl-L-glutamate => L-Glutamate. Reaction R00525. No gene is listed for this step.
- Alternative to steps 4-5: N-Formimino-L-glutamate => L-Glutamate. N-Formimino-L-glutamate + H2O <=> L-Glutamate + Formamide (R02285, EC 3.5.3.8). Catalysed by formiminoglutamase: C3F35_04870.

Further reactions
- L-Glutamate + L-Cysteine => gamma-L-Glutamyl-L-cysteine. ATP + L-Glutamate + L-Cysteine <=> ADP + Orthophosphate + gamma-L-Glutamyl-L-cysteine (R00894, EC 6.3.2.2). Catalysed by glutamate---cysteine ligase: gshA (C3F35_16745).
- Imidazole-4-acetaldehyde => Imidazole-4-acetate. Imidazole-4-acetaldehyde + NAD+ + H2O <=> Imidazole-4-acetate + NADH + H+ (R04065, EC 1.2.1.3). Catalysed by aldehyde dehydrogenase (NAD+): C3F35_08955.

Name of this pathway: Histidine metabolism - Leclercia sp. LSNIH3
KEGG pathway leh00340
Class: Metabolism > Amino acid metabolism

Modules complete in this genome
- Histidine biosynthesis, PRPP => histidine (M00026)
- Histidine degradation, histidine => N-formiminoglutamate => glutamate (M00045)
